Lactobacillus_reuteri_MM4_1A_ (opencobra/cobratoolbox): Pyrimidine synthesis
Organism: Limosilactobacillus reuteri MM4-1A
25 reactions and 15 genes.

1. carbamoyl-phosphate synthase (glutamine-hydrolysing) (CBPS), EC 6.3.5.5
   Water + 2 ATP + L-glutamine + Bicarbonate => 2 proton + L-glutamate(1-) + hydrogenphosphate + 2 ADP + Carbamoyl phosphate  (cytosol)
   Genes: (548485.3.peg.1273 and 548485.3.peg.1274) or (548485.3.peg.255 and 548485.3.peg.256)

2. aspartate carbamoyltransferase (ASPCT), EC 2.1.3.2
   L-aspartate(1-) + Carbamoyl phosphate => proton + hydrogenphosphate + N-Carbamoyl-L-aspartate  (cytosol)
   Genes: 548485.3.peg.26

3. dihydroorotase (DHORTS), EC 3.5.2.3
   Water + (S)-dihydroorotate <=> proton + N-Carbamoyl-L-aspartate  (cytosol)
   Genes: 548485.3.peg.25

4. CTP synthase (glutamine) (CTPS2), EC 6.3.4.2
   Water + ATP + L-glutamine + UTP => 2 proton + L-glutamate(1-) + hydrogenphosphate + ADP + CTP  (cytosol)
   Genes: 548485.3.peg.1415

5. dihydoorotic acid dehydrogenase (quinone8) (DHORD2)
   Ubiquinone-8 + (S)-dihydroorotate => Ubiquinol-8 + Orotate  (cytosol)
   Genes: 548485.3.peg.24

6. Orotidine-5'-phosphate pyrophosphate phosphoribosyltransferase (OROTPT)
   Orotate + 5-Phospho-alpha-D-ribose 1-diphosphate => Diphosphate + Orotidine 5'-phosphate  (cytosol)
   Genes: 548485.3.peg.22

7. orotidine-5'-phosphate decarboxylase (OMPDC), EC 4.1.1.23
   proton + Orotidine 5'-phosphate => carbon dioxide + UMP  (cytosol)
   Genes: 548485.3.peg.23

8. dihydroorotic acid (menaquinone-8) (DHORD5)
   Menaquinone 8 + (S)-dihydroorotate => Menaquinol 8 + Orotate  (cytosol)
   Genes: 548485.3.peg.24

9. Fumarate dependent DHORD (DHORDfum), EC 1.3.98.1
   Fumarate + (S)-dihydroorotate => Orotate + Succinate  (cytosol)

10. (S)-Dihydroorotateoxygen oxidoreductase (DHORDi), EC 1.3.99.11
   O2 + (S)-dihydroorotate => Orotate + Hydrogen peroxide  (cytosol)
   Genes: 548485.3.peg.24

11. uridine kinase (ATP:Uridine) (URIK1), EC 2.7.1.213, 2.7.1.48
   ATP + Uridine => proton + ADP + UMP  (cytosol)
   Genes: 548485.3.peg.1471

12. cytidine kinase (dCTP:Cytidine) (URIK10)
   dCTP + Cytidine => proton + dCDP + CMP  (cytosol)
   Genes: 548485.3.peg.1471

13. cytidine kinase (dUTP:Cytidine) (URIK11)
   dUTP + Cytidine => proton + dUDP + CMP  (cytosol)
   Genes: 548485.3.peg.1471

14. cytidine kinase (dATP:Cytidine) (URIK12)
   dATP + Cytidine => proton + dADP + CMP  (cytosol)
   Genes: 548485.3.peg.1471

15. cytidine kinase (dGTP:Cytidine) (URIK13)
   dGTP + Cytidine => proton + dGDP + CMP  (cytosol)
   Genes: 548485.3.peg.1471

16. cytidine kinase (dTTP:Cytidine) (URIK14)
   dTTP + Cytidine => proton + dTDP + CMP  (cytosol)
   Genes: 548485.3.peg.1471

17. uridine kinase (GTP:Uridine) (URIK2), EC 2.7.1.48
   GTP + Uridine => proton + GDP + UMP  (cytosol)
   Genes: 548485.3.peg.1471

18. Uridine kinase (ITP:Uridine) (URIK3), EC 2.7.1.48
   ITP(3-) + Uridine => proton + IDP(3-) + UMP  (cytosol)
   Genes: 548485.3.peg.1471

19. uridine kinase (UTP:Uridine) (URIK4)
   UTP + Uridine => proton + UDP + UMP  (cytosol)
   Genes: 548485.3.peg.1471

20. uridine kinase (dCTP:Uridine) (URIK5)
   dCTP + Uridine => proton + dCDP + UMP  (cytosol)
   Genes: 548485.3.peg.1471

21. uridine kinase (dUTP:Uridine) (URIK6)
   dUTP + Uridine => proton + dUDP + UMP  (cytosol)
   Genes: 548485.3.peg.1471

22. uridine kinase (dATP:Uridine) (URIK7)
   dATP + Uridine => proton + dADP + UMP  (cytosol)
   Genes: 548485.3.peg.1471

23. uridine kinase (dGTP:Uridine) (URIK8)
   dGTP + Uridine => proton + dGDP + UMP  (cytosol)
   Genes: 548485.3.peg.1471

24. uridine kinase (dTTP:Uridine) (URIK9)
   dTTP + Uridine => proton + dTDP + UMP  (cytosol)
   Genes: 548485.3.peg.1471

25. yUMP synthetase (YUMPS)
   alpha-D-Ribose 5-phosphate + uracil <=> Water + Pseudouridine 5-phosphate  (cytosol)
   Genes: (548485.3.peg.1089 and 548485.3.peg.813) or (548485.3.peg.1146 and 548485.3.peg.1272)